Path2Models BMID000000140439: Propanoate metabolism
Organism: Weeksella virosa (strain ATCC 43766 / DSM 16922 / JCM 21250 / NBRC 16016 / NCTC 11634 / CL345/78)
10 reactions and 16 genes.
The model assigns no subsystems; reactions are grouped by the KEGG pathway of their KEGG reaction, so a group may be only a fragment of its pathway. Arrows are two-way because the pipeline did not curate directions.

1. Acetyl-CoA:acetyl-CoA C-acetyltransferase (MNXR341_i), EC 2.3.1.16, 2.3.1.9
   CoA + acetoacetyl-CoA(4-) ⇌ 2 acetyl-CoA(4-)  (intracellular)
   Genes: Weevi_1938

2. Acetyl-CoA:carbon-dioxide ligase (ADP-forming) (MNXR358_i), EC 6.4.1.2
   H(+) + malonyl-CoA(5-) + ADP + phosphate ⇌ acetyl-CoA(4-) + ATP + bicarbonate  (intracellular)
   Genes: Weevi_0669 or Weevi_1451 or Weevi_1452 or Weevi_1939

3. glycerone-phosphate phosphate-lyase (methylglyoxal-forming) (MNXR3520_i), EC 4.2.3.3
   methylglyoxal + phosphate ⇌ glycerone phosphate  (intracellular)
   Genes: Weevi_1999 or MetaCyc_GHXX_2074_MONOMER

4. Propionyladenylate:CoA propionyltransferase (MNXR5630_i), EC 6.2.1.1, 6.2.1.17
   H(+) + AMP + propionyl-CoA(4-) ⇌ CoA + propanoyl-AMP(1-)  (intracellular)
   Genes: Weevi_1470

5. ATP:propanoate adenylyltransferase (MNXR5887_i), EC 2.8.3.1, 6.2.1.1, 6.2.1.17
   H(+) + ATP + propionate ⇌ diphosphate(3-) + propanoyl-AMP(1-)  (intracellular)
   Genes: Weevi_1470

6. 1-aminocyclopropane-1-carboxylate aminohydrolase (isomerizing) (MNXR8529_i), EC 3.5.99.7
   NH4(+) + 2-oxobutanoate ⇌ 1-aminocyclopropanecarboxylic acid zwitterion + H2O  (intracellular)
   Genes: Weevi_1908 or MetaCyc_GHXX_1978_MONOMER

7. Succinate:CoA ligase (ADP-forming) (MNXR4958_i), EC 6.2.1.4, 6.2.1.5
   ADP + phosphate + succinyl-CoA(5-) ⇌ CoA + succinate(2-) + ATP  (intracellular)
   Genes: Weevi_0496 or Weevi_0675

8. Succinate:CoA ligase (GDP-forming) (MNXR55927_i), EC 6.2.1.4
   H(+) + CoA + succinate(2-) + GTP ⇌ GDP(2-) + phosphate + succinyl-CoA(5-)  (intracellular)
   Genes: Weevi_0496 or Weevi_0675

9. (R)-Methylmalonyl-CoA CoA-carbonylmutase (MNXR3604_i), EC 5.4.99.2
   succinyl-CoA(5-) ⇌ (R)-methylmalonyl-CoA(5-)  (intracellular)
   Genes: Weevi_1269 or Weevi_1811 or Weevi_2029

10. Methylmalonyl-CoA epimerase (MNXR3601_i), EC 5.1.99.1
   (R)-methylmalonyl-CoA(5-) ⇌ (S)-methylmalonyl-CoA(5-)  (intracellular)
   Genes: Weevi_0037